One subsystem of Leuconostoc mesenteroides strain LK-151 (Tjmoutinho/Lactobacillus), a genome-scale metabolic model of Leuconostoc mesenteroides: 6 reactions and 6 genes.
The model file names no subsystems; reactions are grouped by the subsystem or pathway that their identifiers have in BiGG, VMH, KEGG or MetaCyc, so a group may be only a fragment of its pathway.

1. (S)-2-Methyl-3-oxopropanoyl-CoA:pyruvate carboxyltransferase, EC 2.1.3.1
   Pyruvate + D-methylmalonyl-CoA ⇌ Oxaloacetate + Propionyl-CoA  (cytosol)
   Genes: 1245__SBML_DOT0SBML_DOT__peg_._1399

2. Malonyl-CoA:pyruvate carboxytransferase, EC 2.1.3.1
   Pyruvate + Malonyl-CoA ⇌ Acetyl-CoA + Oxaloacetate  (cytosol)
   Genes: 1245__SBML_DOT0SBML_DOT__peg_._1399

3. propanoyl-CoA:phosphate propanoyltransferase, EC 2.3.1.-, 2.3.1.222, 2.3.1.8
   Phosphate + Propionyl-CoA ⇌ CoA + Propionyl phosphate  (cytosol)
   Genes: 1245__SBML_DOT0SBML_DOT__peg_._1766

4. ATP:propanoate phosphotransferase, EC 2.7.2.1, 2.7.2.15
   ATP + Propionate ⇌ ADP + Propionyl phosphate  (cytosol)
   Genes: 1245__SBML_DOT0SBML_DOT__peg_._1515 or 1245__SBML_DOT0SBML_DOT__peg_._660

5. 3-oxopropanoate:NADP+ oxidoreductase (CoA-malonylating), EC 1.2.1.-, 1.2.1.18, 1.2.1.75
   NADP + CoA + 3-Oxopropanoate ⇌ NADPH + H+ + Malonyl-CoA  (cytosol)
   Genes: 1245__SBML_DOT0SBML_DOT__peg_._101

6. 2-Hydroxybutyrate:NAD+ oxidoreductase, EC 1.1.1.27
   NAD + 2-Hydroxybutyrate ⇌ NADH + H+ + 2-Oxobutyrate  (cytosol)
   Genes: 1245__SBML_DOT0SBML_DOT__peg_._298

Genes: 1245__SBML_DOT0SBML_DOT__peg_._1399, 1245__SBML_DOT0SBML_DOT__peg_._101, 1245__SBML_DOT0SBML_DOT__peg_._1766, 1245__SBML_DOT0SBML_DOT__peg_._1515, 1245__SBML_DOT0SBML_DOT__peg_._660, 1245__SBML_DOT0SBML_DOT__peg_._298

Subsystem: Propanoate metabolism